Methane metabolism in Carnobacterium maltaromaticum
Subsystem of Carnobacterium_maltaromaticum_S39_bc39_testmultiplegenomes (TheMEMOLab/SalmonMicrobialGenomeAtlas_SMGA), a genome-scale metabolic model of Carnobacterium maltaromaticum. It holds 3 reactions and 3 genes.

1. Coenzyme F420 hydrogenase (COF420H)
   Coenzyme F420 [cytosol] + Hydrogen [cytosol] + 2 proton [cytosol] → Reduced coenzyme F420 [cytosol] + 2 proton [extracellular space]
   Genes: Carnobacterium_maltaromaticum_S39_bc39__testmultiplegenomes.RAST.CDS.681 or Carnobacterium_maltaromaticum_S39_bc39__testmultiplegenomes.RAST.CDS.680

2. formaldehyde dehydrogenase (FALDH2), EC 1.1.1, 1.1.1.284
   hydroxymethylglutathione + Nicotinamide adenine dinucleotide ⇌ S-formylglutathionate(1-) + proton + Nicotinamide adenine dinucleotide - reduced  (cytosol)
   Genes: Carnobacterium_maltaromaticum_S39_bc39__testmultiplegenomes.RAST.CDS.692

3. S-(hydroxymethyl)glutathione:NADP+ oxidoreductase (SHMGTyOX)
   S-(hydroxymethyl)glutathione(1-) + Nicotinamide adenine dinucleotide phosphate ⇌ S-formylglutathionate(1-) + proton + Nicotinamide adenine dinucleotide phosphate - reduced  (cytosol)
   Genes: Carnobacterium_maltaromaticum_S39_bc39__testmultiplegenomes.RAST.CDS.692

Genes: Carnobacterium_maltaromaticum_S39_bc39__testmultiplegenomes.RAST.CDS.681, Carnobacterium_maltaromaticum_S39_bc39__testmultiplegenomes.RAST.CDS.680, Carnobacterium_maltaromaticum_S39_bc39__testmultiplegenomes.RAST.CDS.692